Glycosylphosphatidylinositol (gpi)-anchor biosynthesis in Saccharomyces cerevisiae S288C
Subsystem of The Consensus Genome-Scale Metabolic Model of Yeast (hongzhonglu/digital_cell_course), a genome-scale metabolic model of Saccharomyces cerevisiae S288C. It holds 4 reactions and 5 genes.

1. GPI-anchor assembly, step 6 (r_0520), EC 2.-.-.-
   6-O-[alpha-D-mannosyl-(1->4)-alpha-D-glucosaminyl]-O-acyl-1-phosphatidyl-1D-myo-inositol + phosphatidylethanolamine backbone ⇌ 6-O-{2-O-[(2-aminoethyl)phosphoryl]-alpha-D-mannosyl-(1->4)-alpha-D-glucosaminyl}-O-acyl-1-phosphatidyl-1D-myo-inositol  (endoplasmic reticulum)
   Genes: MCD4
   Evidence: PMID 11102867

2. GPI-anchor assembly, step 7 (r_0521), EC 2.4.1.-
   6-O-{2-O-[(2-aminoethyl)phosphoryl]-alpha-D-mannosyl-(1->4)-alpha-D-glucosaminyl}-O-acyl-1-phosphatidyl-1D-myo-inositol + dolichyl D-mannosyl phosphate ⇌ 6-O-{alpha-D-mannosyl-(1->6)-2-O-[(2-aminoethyl)phosphoryl]-alpha-D-mannosyl-(1->4)-alpha-D-glucosaminyl}-O-acyl-1-phosphatidyl-1D-myo-inositol + dolichyl phosphate  (endoplasmic reticulum)
   Genes: GPI18
   Evidence: PMID 15623507

3. GPI mannosyltransferase 4 (EC 2.4.1.-) (GPI mannosyltransferase IV) (GPI-MT-IV) (r_4322)
   dolichyl D-mannosyl phosphate + G00149 ⇌ dolichyl phosphate + H+ + G00140  (endoplasmic reticulum)
   Genes: SMP3
   Note: added after new annotation (PR #142)

4. GPI-anchor assembly, step 9 (r_0523), EC 2.-.-.-
   6-O-{alpha-D-mannosyl-(1->2)-alpha-D-mannosyl-(1->6)-2-O-[(2-aminoethyl)phosphoryl]-alpha-D-mannosyl-(1->4)-alpha-D-glucosaminyl}-O-acyl-1-phosphatidyl-1D-myo-inositol + phosphatidylethanolamine backbone ⇌ 6-[6-(2-aminoethylphosphoryl)-alpha-mannosyl-(1->6)-2-(2-aminoethylphosphoryl)-alpha-mannosyl-(1->6)-alpha-2-(2-aminoethylphosphoryl)mannosyl-(1->4)-alpha-glucosaminyl]-O-acyl-1-phosphatidyl-1D-myo-inositol + diglyceride backbone  (endoplasmic reticulum)
   Genes: GPI11 or GPI13
   Evidence: PMID 10793139